# Purine metabolism - Chlamydia pneumoniae AR39
KEGG pathway cpa00230
Organism: Chlamydia pneumoniae AR39 (Prokaryotes > Bacteria > Chlamydiota > Chlamydia)
The steps and any description are KEGG's general ones. This genome's genes are matched to them by orthology.
Class: Metabolism > Nucleotide metabolism

## Deoxyribonucleotide biosynthesis, ADP/GDP/CDP/UDP => dATP/dGTP/dCTP/dUTP (module M00053, complete in this genome)
1. ADP => dADP. dADP + Thioredoxin disulfide + H2O <=> Thioredoxin + ADP (R02017, EC 1.17.4.1). Catalysed by ribonucleoside-diphosphate reductase alpha chain: CP_0872; ribonucleoside-diphosphate reductase beta chain: CP_0871.
2. dADP <=> dATP. ATP + dADP <=> ADP + dATP (R01137, EC 2.7.4.6). Catalysed by nucleoside-diphosphate kinase: CP_0128.
3. New starting compound: GDP => dGDP. dGDP + Thioredoxin disulfide + H2O <=> GDP + Thioredoxin (R02019, EC 1.17.4.1). Catalysed by ribonucleoside-diphosphate reductase alpha chain: CP_0872; ribonucleoside-diphosphate reductase beta chain: CP_0871.
4. dGDP <=> dGTP. ATP + dGDP <=> ADP + dGTP (R01857, EC 2.7.4.6). Catalysed by nucleoside-diphosphate kinase: CP_0128.
5. New starting compound: CDP => dCDP. dCDP + Thioredoxin disulfide + H2O <=> Thioredoxin + CDP (R02024, EC 1.17.4.1). Catalysed by ribonucleoside-diphosphate reductase alpha chain: CP_0872; ribonucleoside-diphosphate reductase beta chain: CP_0871.
6. dCDP => dCTP. ATP + dCDP <=> ADP + dCTP (R02326, EC 2.7.4.6). Catalysed by nucleoside-diphosphate kinase: CP_0128.
7. New starting compound: UDP => dUDP. dUDP + Thioredoxin disulfide + H2O <=> Thioredoxin + UDP (R02018, EC 1.17.4.1). Catalysed by ribonucleoside-diphosphate reductase alpha chain: CP_0872; ribonucleoside-diphosphate reductase beta chain: CP_0871.
8. dUDP => dUTP. ATP + dUDP <=> ADP + dUTP (R02331, EC 2.7.4.6). Catalysed by nucleoside-diphosphate kinase: CP_0128.

## Guanine ribonucleotide biosynthesis, IMP => GDP,GTP (module M00050, partly present)
1. IMP => Xanthosine 5'-phosphate. Reaction R01130. No gene is listed for this step.
2. Xanthosine 5'-phosphate => GMP. ATP + Xanthosine 5'-phosphate + Ammonia <=> AMP + Diphosphate + GMP (R01230, EC 6.3.5.2). Catalysed by GMP synthase (glutamine-hydrolysing): CP_0599. Alternatively: ATP + Xanthosine 5'-phosphate + L-Glutamine + H2O <=> AMP + Diphosphate + GMP + L-Glutamate (R01231, EC 6.3.5.2). Catalysed by GMP synthase (glutamine-hydrolysing): CP_0599.
3. GMP <=> GDP. ATP + GMP <=> ADP + GDP (R00332, EC 2.7.4.8). Catalysed by guanylate kinase: CP_0653.
4. GDP <=> GTP. ATP + GDP <=> ADP + GTP (R00330, EC 2.7.4.6). Catalysed by nucleoside-diphosphate kinase: CP_0128.

## Adenine ribonucleotide degradation, AMP => Urate (module M00958, partly present)
1. AMP => IMP. Reaction R00181. No gene is listed for this step.
2. IMP => Inosine. IMP + H2O <=> Inosine + Orthophosphate (R01126, EC 3.1.3.5). Catalysed by 5'/3'-nucleotidase: CP_0499.
3. From the substrate of step 1: AMP => Adenosine. AMP + H2O <=> Adenosine + Orthophosphate (R00183, EC 3.1.3.5). Catalysed by 5'/3'-nucleotidase: CP_0499.
4. Adenosine => Inosine. Adenosine + H2O <=> Inosine + Ammonia (R01560, EC 3.5.4.4). Catalysed by purine-nucleoside/S-methyl-5'-thioadenosine phosphorylase / adenosine deaminase: CP_0382.
5. Inosine <=> Hypoxanthine. Inosine + Orthophosphate <=> Hypoxanthine + alpha-D-Ribose 1-phosphate (R01863, EC 2.4.2.1). Catalysed by purine-nucleoside/S-methyl-5'-thioadenosine phosphorylase / adenosine deaminase: CP_0382.
6. Hypoxanthine => Xanthine. Reaction R01768 or R01769. No gene is listed for this step.
7. Xanthine => Urate. Reaction R02103 or R02107. No gene is listed for this step.

## Adenine ribonucleotide biosynthesis, IMP => ADP,ATP (module M00049, partly present)
1. IMP => N6-(1,2-Dicarboxyethyl)-AMP. Reaction R01135. No gene is listed for this step.
2. N6-(1,2-Dicarboxyethyl)-AMP => AMP. Reaction R01083. No gene is listed for this step.
3. AMP <=> ADP. ATP + AMP <=> 2 ADP (R00127, EC 2.7.4.3). Catalysed by adenylate kinase: CP_0518.
4. ADP <=> ATP. ATP + NDP <=> ADP + Nucleoside triphosphate (R00331, EC 2.7.4.6). Catalysed by nucleoside-diphosphate kinase: CP_0128.

## Guanine ribonucleotide degradation, GMP => Urate (module M00959, partly present)
1. GMP => Guanosine. GMP + H2O <=> Guanosine + Orthophosphate (R01227, EC 3.1.3.5). Catalysed by 5'/3'-nucleotidase: CP_0499.
2. Guanosine <=> Guanine. Guanosine + Orthophosphate <=> Guanine + alpha-D-Ribose 1-phosphate (R02147, EC 2.4.2.1). Catalysed by purine-nucleoside/S-methyl-5'-thioadenosine phosphorylase / adenosine deaminase: CP_0382.
3. Guanine => Xanthine. Reaction R01676. No gene is listed for this step.
4. Xanthine => Urate. Reaction R02103 or R02107. No gene is listed for this step.

## Further reactions
AMP => Adenine. AMP + H2O <=> Adenine + D-Ribose 5-phosphate (R00182, EC 3.2.2.4). Catalysed by AMP nucleosidase: CP_0972.
dAMP <=> dADP. ATP + dAMP <=> ADP + dADP (R01547, EC 2.7.4.3). Catalysed by adenylate kinase: CP_0518.
dAMP <=> Deoxyadenosine. dAMP + H2O <=> Deoxyadenosine + Orthophosphate (R02088, EC 3.1.3.5). Catalysed by 5'/3'-nucleotidase: CP_0499.
Adenosine <=> Adenine. Adenosine + Orthophosphate <=> Adenine + alpha-D-Ribose 1-phosphate (R01561, EC 2.4.2.1). Catalysed by purine-nucleoside/S-methyl-5'-thioadenosine phosphorylase / adenosine deaminase: CP_0382.
Xanthosine 5'-phosphate => Xanthosine. Xanthosine 5'-phosphate + H2O <=> Xanthosine + Orthophosphate (R02719, EC 3.1.3.5). Catalysed by 5'/3'-nucleotidase: CP_0499.
dGTP => dGMP. dGTP + H2O <=> dGMP + Diphosphate (R01855, EC 3.6.1.-). Catalysed by XTP/dITP diphosphohydrolase: CP_1097.
dGMP <=> Deoxyguanosine. dGMP + H2O <=> Deoxyguanosine + Orthophosphate (R01968, EC 3.1.3.5). Catalysed by 5'/3'-nucleotidase: CP_0499.
dGMP <=> dGDP. ATP + dGMP <=> ADP + dGDP (R02090, EC 2.7.4.8). Catalysed by guanylate kinase: CP_0653.
dZMP => dZDP. dZMP + ATP <=> dZDP + ADP (R12852, EC 2.7.4.8). Catalysed by guanylate kinase: CP_0653.
dZDP => dZTP. dZDP + ATP <=> dZTP + ADP (R12853, EC 2.7.4.6). Catalysed by nucleoside-diphosphate kinase: CP_0128.
IDP <=> ITP. ATP + IDP <=> ADP + ITP (R00722, EC 2.7.4.6). Catalysed by nucleoside-diphosphate kinase: CP_0128.
ITP => IMP. ITP + H2O <=> IMP + Diphosphate (R00720, EC 3.6.1.66). Catalysed by XTP/dITP diphosphohydrolase: CP_1097.
XTP => Xanthosine 5'-phosphate. XTP + H2O <=> Xanthosine 5'-phosphate + Diphosphate (R02720, EC 3.6.1.66). Catalysed by XTP/dITP diphosphohydrolase: CP_1097.
dIDP <=> dITP. ATP + dIDP <=> ADP + dITP (R03530, EC 2.7.4.6). Catalysed by nucleoside-diphosphate kinase: CP_0128.
dITP => 2'-Deoxyinosine 5'-phosphate. dITP + H2O <=> 2'-Deoxyinosine 5'-phosphate + Diphosphate (R03531, EC 3.6.1.66). Catalysed by XTP/dITP diphosphohydrolase: CP_1097.
3'-AMP => Adenosine. 3'-AMP + H2O <=> Adenosine + Orthophosphate (R01562, EC 3.1.3.6). Catalysed by 5'/3'-nucleotidase: CP_0499.
Guanosine 3'-phosphate => Guanosine. Guanosine 3'-phosphate + H2O <=> Guanosine + Orthophosphate (R02148, EC 3.1.3.6). Catalysed by 5'/3'-nucleotidase: CP_0499.

## Compounds on the reference map, across all species
ATP; ADP; CO2; Ammonia; AMP; GDP; Glycine; DNA; GTP; RNA; Glyoxylate; 3'-Phosphoadenylyl sulfate; Adenosine 3',5'-bisphosphate; Sulfate; L-Glutamine; ITP; Urea; IDP; D-Ribose 5-phosphate; 5-Phospho-alpha-D-ribose 1-diphosphate; IMP; dATP; GMP; Adenine; Carbamoyl phosphate; dADP; Oxalate; Adenosine; Adenylyl sulfate; Guanine; Hypoxanthine; dGTP; Inosine; ADP-ribose; Deoxyguanosine; dAMP; dGDP; dGMP; Urate; Xanthine; Guanosine; Allantoate; Deoxyadenosine; 3',5'-Cyclic AMP; (S)-Ureidoglycolate; alpha-D-Ribose 1-phosphate; Xanthosine 5'-phosphate; XTP; Oxalureate; 3',5'-Cyclic GMP; Guanosine 3',5'-bis(diphosphate); P1,P4-Bis(5'-adenosyl)tetraphosphate; P1,P4-Bis(5'-guanosyl) tetraphosphate; dIDP; dITP; 3'-AMP; Oxamate; Xanthosine; (S)-Ureidoglycine; (R)(-)-Allantoin; (S)-Allantoin; 2',3'-Cyclic AMP; N-Formiminoglycine; 5-Phosphoribosylamine; Aminoimidazole ribotide; Adenosine tetraphosphate; Inosine 5'-tetraphosphate; N6-(1,2-Dicarboxyethyl)-AMP; 5'-Phosphoribosylglycinamide; 5-Amino-4-imidazolecarboxyamide; 5'-Phosphoribosyl-N-formylglycinamide; P1,P4-Bis(5'-xanthosyl) tetraphosphate; Guanosine 3'-diphosphate 5'-triphosphate; 2-(Formamido)-N1-(5'-phosphoribosyl)acetamidine; 1-(5'-Phosphoribosyl)-5-amino-4-imidazolecarboxamide; 1-(5'-Phosphoribosyl)-5-formamido-4-imidazolecarboxamide; 1-(5-Phospho-D-ribosyl)-5-amino-4-imidazolecarboxylate; 1-(5'-Phosphoribosyl)-5-amino-4-(N-succinocarboxamide)-imidazole; 5-Aminoimidazole; Deoxyinosine; Urate-3-ribonucleoside; 5-Ureido-4-imidazole carboxylate; 5-Amino-4-imidazole carboxylate; Acetyl adenylate; Guanosine 3'-phosphate; 2',3'-Cyclic GMP; Imidazolone; 2'-Deoxyinosine 5'-phosphate; P1,P3-Bis(5'-adenosyl) triphosphate; 5'-Benzoylphosphoadenosine; 5'-Butyrylphosphoinosine; 5-Hydroxyisourate; 5-Hydroxy-2-oxo-4-ureido-2,5-dihydro-1H-imidazole-5-carboxylate; 5-Carboxyamino-1-(5-phospho-D-ribosyl)imidazole

## Modules complete in this genome
Deoxyribonucleotide biosynthesis, ADP/GDP/CDP/UDP => dATP/dGTP/dCTP/dUTP (M00053)
